One subsystem of Fischerella-sp-NIES-3754 (paromita98/RECONSTRUCTION-OF-GENOME-SCALE-METABOLIC-MODEL), a genome-scale metabolic model of an organism or community that the file does not name: 33 reactions.

1. Butanoate:CoA ligase (AMP-forming), EC 6.2.1.3
   ATP + CoA + Butyrate → PPi + H+ + AMP + Butyryl-CoA  (cytosol)

2. Palmitate:CoA ligase (AMP-forming), EC 6.2.1.3
   ATP + CoA + Palmitate → PPi + H+ + AMP + Palmitoyl-CoA  (cytosol)

3. FACOAL140(ISO), EC 6.2.1.3
   ATP + CoA + fa1 → PPi + AMP + fa1coa  (cytosol)

4. FACOAL150(anteiso), EC 6.2.1.3
   ATP + CoA + fa4 → PPi + AMP + fa4coa  (cytosol)

5. FACOAL150(ISO), EC 6.2.1.3
   ATP + CoA + fa3 → PPi + AMP + fa3coa  (cytosol)

6. FACOAL160(ISO), EC 6.2.1.3
   ATP + CoA + fa6 → PPi + AMP + fa6coa  (cytosol)

7. FACOAL170(anteiso), EC 6.2.1.3
   ATP + CoA + fa12 → PPi + AMP + fa12coa  (cytosol)

8. FACOAL170(ISO), EC 6.2.1.3
   ATP + CoA + fa11 → PPi + AMP + fa11coa  (cytosol)

9. acyl-coenzyme A ligase, EC 6.2.1.3
   ATP + CoA + Myristic acid → PPi + H+ + AMP + Myristoyl-CoA  (cytosol)

10. fatty-acid-CoA ligase (decanoate transport via vectoral Co-A coupling), EC 6.2.1.3
   ATP [cytosol] + CoA [cytosol] + H+ [extracellular space] + Decanoate [extracellular space] → PPi [cytosol] + 2 H+ [cytosol] + AMP [cytosol] + Decanoyl-CoA [cytosol]

11. fatty-acid-CoA ligase (dodecanoate transport via vectoral Co-A coupling), EC 6.2.1.3
   ATP [cytosol] + CoA [cytosol] + H+ [extracellular space] + ddca [extracellular space] → PPi [cytosol] + 2 H+ [cytosol] + AMP [cytosol] + Lauroyl-CoA [cytosol]

12. fatty-acid-CoA ligase (tetradecanoate transport via vectoral Co-A coupling), EC 6.2.1.3
   ATP [cytosol] + CoA [cytosol] + H+ [extracellular space] + Myristic acid [extracellular space] → PPi [cytosol] + 2 H+ [cytosol] + AMP [cytosol] + Myristoyl-CoA [cytosol]

13. fatty-acid-CoA ligase (tetradecenoate transport via vectoral Co-A coupling), EC 6.2.1.3
   ATP [cytosol] + CoA [cytosol] + H+ [extracellular space] + tetradecenoate [extracellular space] → PPi [cytosol] + H+ [cytosol] + AMP [cytosol] + Tetradecenoyl-CoA [cytosol]

14. fatty-acid-CoA ligase (hexadecanoate transport via vectoral Co-A coupling), EC 6.2.1.3
   ATP [cytosol] + CoA [cytosol] + H+ [extracellular space] + Palmitate [extracellular space] → PPi [cytosol] + 2 H+ [cytosol] + AMP [cytosol] + Palmitoyl-CoA [cytosol]

15. fatty-acid-CoA ligase (hexadecenoate transport via vectoral Co-A coupling), EC 6.2.1.3
   ATP [cytosol] + CoA [cytosol] + H+ [extracellular space] + hexadecenoate [extracellular space] → PPi [cytosol] + H+ [cytosol] + AMP [cytosol] + Hexadecenoyl-CoA [cytosol]

16. fatty-acid-CoA ligase (octadecanoate transport via vectoral Co-A coupling), EC 6.2.1.3
   ATP [cytosol] + CoA [cytosol] + H+ [extracellular space] + ocdca [extracellular space] → PPi [cytosol] + 2 H+ [cytosol] + AMP [cytosol] + strcoa [cytosol]

17. fatty-acid-CoA ligase (octadecenoate transport via vectoral Co-A coupling), EC 6.2.1.3
   ATP [cytosol] + CoA [cytosol] + H+ [extracellular space] + octadecenoate [extracellular space] → PPi [cytosol] + H+ [cytosol] + AMP [cytosol] + Octadecenoyl-CoA [cytosol]

18. fatty-acid-CoA ligase (hexanoate transport via vectoral Co-A coupling), EC 6.2.1.3
   ATP [cytosol] + CoA [cytosol] + H+ [extracellular space] + Hexanoate [extracellular space] → PPi [cytosol] + 2 H+ [cytosol] + AMP [cytosol] + Hexanoyl-CoA [cytosol]

19. fatty-acid-CoA ligase (octanoate transport via vectoral Co-A coupling), EC 6.2.1.3
   ATP [cytosol] + CoA [cytosol] + H+ [extracellular space] + octanoate [extracellular space] → PPi [cytosol] + 2 H+ [cytosol] + AMP [cytosol] + Octanoyl-CoA [cytosol]

20. octanoyl-CoA ligase, EC 6.2.1.3
   ATP + CoA + octanoate → PPi + H+ + AMP + Octanoyl-CoA  (cytosol)

21. fatty-acid--CoA ligase (octadecynoate), EC 6.2.1.3
   ATP + CoA + octadecynoate → PPi + AMP + Octadecynoyl-CoA  (cytosol)

22. acyl-coenzyme A ligase, EC 6.2.1.3
   ATP + CoA + ocdca → PPi + H+ + AMP + strcoa  (cytosol)

23. acyl-coenzyme A ligase, EC 6.2.1.3
   ATP + CoA + ddca → PPi + H+ + AMP + Lauroyl-CoA  (cytosol)

24. fatty-acid--CoA ligase (decanoate), peroxisomal, EC 6.2.1.3
   ATP + CoA + Decanoate → PPi + H+ + AMP + Decanoyl-CoA  (cytosol)

25. fatty-acid--CoA ligase (Iso-C16:1), EC 6.2.1.3
   ATP + CoA + Fatty acid (Iso-C16:1) ⇌ PPi + H+ + AMP + Iso-C16:1 CoA  (cytosol)

26. fatty-acid--CoA ligase (anteiso-C17:1), EC 6.2.1.3
   ATP + CoA + Fatty acid (Anteiso-C17:1) ⇌ PPi + H+ + AMP + Anteiso-C17:1 CoA  (cytosol)

27. fatty-acid--CoA ligase (Iso-C17:1), EC 6.2.1.3
   ATP + CoA + Fatty acid (Iso-C17:1) ⇌ PPi + H+ + AMP + Iso-C17:1 CoA  (cytosol)

28. fatty-acid--CoA ligase (Iso-C14:0), EC 6.2.1.3
   ATP + CoA + fa1 → PPi + AMP + Iso-C14:0 CoA  (cytosol)

29. fatty-acid--CoA ligase (anteiso-C15:0), EC 6.2.1.3
   ATP + CoA + fa4 → PPi + AMP + Anteiso-C15:0 CoA  (cytosol)

30. fatty-acid--CoA ligase (Iso-C15:0), EC 6.2.1.3
   ATP + CoA + fa3 → PPi + AMP + Iso-C15:0 CoA  (cytosol)

31. fatty-acid--CoA ligase (Iso-C16:0), EC 6.2.1.3
   ATP + CoA + fa6 → PPi + AMP + Iso-C16:0 CoA  (cytosol)

32. fatty-acid--CoA ligase (Iso-C17:0), EC 6.2.1.3
   ATP + CoA + fa11 → PPi + AMP + Iso-C17:0 CoA  (cytosol)

33. acyl coa transferase (c18:1(c9)), EC 6.2.1.3
   ATP + CoA + Oleate → PPi + H+ + AMP + cis-octadec-9-enoyl-coa  (cytosol)

Subsystem: capsaicin biosynthesis